A KEGG organism pathway
Organism: Flavobacterium psychrophilum V3-5 (Prokaryotes > Bacteria > Bacteroidota > Flavobacterium)
Genes are placed on KEGG's reference pathway by orthology. The organism may not use every step.

[Interactions and regulation (reference wiring, genes placed by orthology)]
* IA03_02925 [MMAB] activates Cob(II)alamin by binding.
* Cobamide coenzyme activates IA03_05320 [MUT]/IA03_05330 [MUT].
* Cobamide coenzyme binds IA03_02870 [MMAA].
* IA03_02870 [MMAA] binds IA03_05320 [MUT]/IA03_05330 [MUT].

[Genes]
* IA03_02925: cob(I)yrinic acid a c-diamide adenosyltransferase [K00798; EC 2.5.1.17]
* IA03_02870: protein kinase [K07588; EC 3.6.5.-]
* IA03_05320: methylmalonyl-CoA mutase [K01847; EC 5.4.99.2]
* IA03_05330: methylmalonyl-CoA mutase [K01847; EC 5.4.99.2]

The pathway described above: Cobalamin transport and metabolism - Flavobacterium psychrophilum V3-5
KEGG pathway fpv04980
Class: Organismal Systems > Digestive system
